Phosphatidylcholine Biosynthesis PC(24:0/20:3(8Z,11Z,14Z)) (SMP0015014, PW015885)

Organism: Homo sapiens
Category: Metabolic

Description
Phosphatidylcholines (PC) are a class of phospholipids that incorporate a phosphocholine headgroup into a diacylglycerol backbone. They are the most abundant phospholipid in eukaryotic cell membranes and has both structural and signalling roles. In eukaryotes, there exist two phosphatidylcholine biosynthesis pathways: the Kennedy pathway and the methylation pathway. The Kennedy pathway begins with the direct phosphorylation of free choline into phosphocholine followed by conversion into CDP-choline and subsequently phosphatidylcholine. It is the major synthesis route in animals. The methylation pathway involves the 3 successive methylations of phosphatidylethanolamine to form phosphatidylcholine. The first reaction of the Kennedy pathway involves the cytosol-localized enzyme choline/ethanolamine kinase catalyzing the conversion of choline into phosphocholine. Second, choline-phosphate cytidylyltransferase, localized to the endoplasmic reticulum membrane, catalyzes the conversion of phosphocholine to CDP-choline. Last, choline/ethanolaminephosphotransferase catalyzes phosphatidylcholine biosynthesis from CDP-choline. It requires either magnesium or manganese ions as cofactors. A parallel Kennedy pathway forms phosphatidylethanolamine from ethanolamine - the only difference being a different enzyme, ethanolamine-phosphate cytidylyltransferase, catalyzing the second step. Phosphatidylethanolamine is also synthesized from phosphatidylserine in the mitochondrial membrane by phosphatidylserine decarboxylase. Phosphatidylethanolamine funnels into the methylation pathway in which phosphatidylethanolamine N-methyltransferase (PEMT) then catalyzes three sequential N-methylation steps to convert phosphatidylethanolamine to phosphatidylcholine. PEMT uses S-adenosyl-L-methionine as a methyl donor.

Proteins
Phosphatidylethanolamine N-methyltransferase (PEMT, Q9UBM1); Phosphatidylserine decarboxylase proenzyme (PISD, Q9UG56); Ethanolamine-phosphate cytidylyltransferase (PCYT2, Q99447); Choline/ethanolaminephosphotransferase 1 (CEPT1, Q9Y6K0); Choline kinase alpha (CHKA, P35790); Choline-phosphate cytidylyltransferase A (PCYT1A, P49585)

Metabolites
Adenosine diphosphate; Adenosine triphosphate; CDP-Choline; CDP-Ethanolamine; Carbon dioxide; Choline; Cytidine monophosphate; Cytidine triphosphate; DG(24:0/20:3(8Z,11Z,14Z)/0:0); Ethanolamine; Hydrogen Ion; O-Phosphoethanolamine; PC(24:0/20:3(8Z,11Z,14Z)); PE(24:0/20:3(8Z,11Z,14Z)); PE-NMe(24:0/20:3(8Z,11Z,14Z)); PE-NMe2(24:0/20:3(8Z,11Z,14Z)); PS(24:0/20:3(8Z,11Z,14Z)); Phosphorylcholine; Pyrophosphate; S-Adenosylhomocysteine; S-Adenosylmethionine

Reactions
1. PS(24:0/20:3(8Z,11Z,14Z)) => PE(24:0/20:3(8Z,11Z,14Z)) + Carbon dioxide; enzyme: Phosphatidylserine decarboxylase proenzyme (PISD)
2. PE(24:0/20:3(8Z,11Z,14Z)) + S-Adenosylmethionine => S-Adenosylhomocysteine + PE-NMe(24:0/20:3(8Z,11Z,14Z)); enzyme: Phosphatidylethanolamine N-methyltransferase (PEMT)
3. PE-NMe(24:0/20:3(8Z,11Z,14Z)) + S-Adenosylmethionine => S-Adenosylhomocysteine + PE-NMe2(24:0/20:3(8Z,11Z,14Z)); enzyme: Phosphatidylethanolamine N-methyltransferase (PEMT); EC 2.1.1.71
4. PE-NMe2(24:0/20:3(8Z,11Z,14Z)) + S-Adenosylmethionine => S-Adenosylhomocysteine + PC(24:0/20:3(8Z,11Z,14Z)); enzyme: Phosphatidylethanolamine N-methyltransferase (PEMT); EC 2.1.1.71
5. Ethanolamine + Adenosine triphosphate => Adenosine diphosphate + Hydrogen Ion + O-Phosphoethanolamine; enzyme: Choline kinase alpha (CHKA); EC 2.7.1.82
6. Cytidine triphosphate + O-Phosphoethanolamine => CDP-Ethanolamine + Pyrophosphate; enzyme: Ethanolamine-phosphate cytidylyltransferase (PCYT2); EC 2.7.7.14
7. CDP-Ethanolamine + DG(24:0/20:3(8Z,11Z,14Z)/0:0) => Cytidine monophosphate + PE(24:0/20:3(8Z,11Z,14Z)); enzyme: Choline/ethanolaminephosphotransferase 1 (CEPT1)
8. Choline + Adenosine triphosphate => Adenosine diphosphate + Phosphorylcholine; enzyme: Choline kinase alpha (CHKA)
9. Cytidine triphosphate + Phosphorylcholine => CDP-Choline + Pyrophosphate; enzyme: Choline-phosphate cytidylyltransferase A (PCYT1A); EC 2.7.7.15
10. DG(24:0/20:3(8Z,11Z,14Z)/0:0) + CDP-Choline => Cytidine monophosphate + PC(24:0/20:3(8Z,11Z,14Z)) + Hydrogen Ion; enzyme: Choline/ethanolaminephosphotransferase 1 (CEPT1)

References
PMID 19915674, PMID 22791820, PMID 10893425, PMID 24387990, PMID 24387991, PMID 7918629, PMID 9083101, PMID 14702039